Pathway: Galactose metabolism - Idiomarina sp. OT37-5b
KEGG pathway idt00052
Organism: Idiomarina sp. OT37-5b (Prokaryotes > Bacteria > other Gammaproteobacteria > Idiomarina)
Derived from the reference map by orthology, which does not show that the pathway is active here.
Only part of this genome's gene assignments is listed here.
Class: Metabolism > Carbohydrate metabolism

[Reactions]
UDP-alpha-D-galactose <=> UDP-glucose. UDP-glucose <=> UDP-alpha-D-galactose (R00291, EC 5.1.3.2). Catalysed by UDP-glucose 4-epimerase: galE (C5610_02540).
D-Tagatose 6-phosphate <=> D-Tagatose 1,6-bisphosphate. D-Tagatose 6-phosphate + ATP <=> D-Tagatose 1,6-bisphosphate + ADP (R03236, EC 2.7.1.11). Catalysed by 6-phosphofructokinase 1: C5610_10205.
D-Tagatose 6-phosphate <=> D-Tagatose 1,6-bisphosphate. CTP + D-Tagatose 6-phosphate <=> CDP + D-Tagatose 1,6-bisphosphate (R03237, EC 2.7.1.11). Catalysed by 6-phosphofructokinase 1: C5610_10205.
D-Tagatose 6-phosphate <=> D-Tagatose 1,6-bisphosphate. UTP + D-Tagatose 6-phosphate <=> UDP + D-Tagatose 1,6-bisphosphate (R03238, EC 2.7.1.11). Catalysed by 6-phosphofructokinase 1: C5610_10205.
D-Tagatose 6-phosphate <=> D-Tagatose 1,6-bisphosphate. ITP + D-Tagatose 6-phosphate <=> IDP + D-Tagatose 1,6-bisphosphate (R03239, EC 2.7.1.11). Catalysed by 6-phosphofructokinase 1: C5610_10205.
alpha-D-Glucose <=> alpha-D-Glucose 6-phosphate. ATP + alpha-D-Glucose <=> ADP + alpha-D-Glucose 6-phosphate (R01786, EC 2.7.1.2). Catalysed by glucokinase: glk (C5610_06975).
Sucrose => D-Glucose + D-Fructose. Sucrose + H2O <=> D-Fructose + D-Glucose (R00801, EC 3.2.1.20). Catalysed by alpha-glucosidase: C5610_11425.
D-Glucose 1-phosphate <=> UDP-glucose. UTP + D-Glucose 1-phosphate <=> Diphosphate + UDP-glucose (R00289, EC 2.7.7.9). Catalysed by UTP--glucose-1-phosphate uridylyltransferase: galU (C5610_03240).
D-Glucose 1-phosphate <=> alpha-D-Glucose 6-phosphate (R00959, EC 5.4.2.2). Catalysed by phosphoglucomutase: C5610_07340.
